Path2Models BMID000000141789: genome-scale metabolic model of Helicobacter pylori (strain HPAG1)
Generated automatically from KEGG and MetaCyc with the SuBliMinaL Toolbox for the Path2Models project (PMID 24180668). The file also holds 1274 placeholder transport steps without genes, one for each metabolite, which are not listed.

The model has 1196 reactions, 2488 metabolites and 878 genes. Metabolites by compartment: intracellular 1228, extracellular 1227, biomass 33.
The model assigns no subsystems; reactions are grouped by the KEGG pathway of their KEGG reaction, so a group may be only a fragment of its pathway. Arrows are two-way because the pipeline did not curate directions.

Subsystems (reactions, genes):
- Reactions with no subsystem: 458, 285
- Purine metabolism: 68, 81
- Pyrimidine metabolism: 51, 54
- Fatty acid biosynthesis: 43, 10
- Arginine and proline metabolism: 37, 34
- Glycolysis / Gluconeogenesis: 33, 40
- Phenylalanine, tyrosine and tryptophan biosynthesis: 29, 34
- Amino sugar and nucleotide sugar metabolism: 27, 33
- Cysteine and methionine metabolism: 27, 31
- Pyruvate metabolism: 26, 39
- Aminoacyl-tRNA biosynthesis: 26, 51
- Alanine, aspartate and glutamate metabolism: 24, 27
- Folate biosynthesis: 23, 21
- Methane metabolism: 22, 41
- Glycerophospholipid metabolism: 22, 27
- Pentose phosphate pathway: 20, 27
- Glyoxylate and dicarboxylate metabolism: 20, 21
- Pantothenate and CoA biosynthesis: 20, 21
- Lipopolysaccharide biosynthesis: 20, 29
- Citrate cycle (TCA cycle): 19, 23
- Carbon fixation pathways in prokaryotes: 19, 41
- Glycine, serine and threonine metabolism: 18, 29
- Biotin metabolism: 18, 16
- Terpenoid backbone biosynthesis: 17, 22
- One carbon pool by folate: 16, 9
- Lysine biosynthesis: 16, 22
- Valine, leucine and isoleucine biosynthesis: 16, 4
- Fructose and mannose metabolism: 15, 18
- Glutathione metabolism: 15, 10
- Biosynthesis of unsaturated fatty acids: 15, 5
- Carbon fixation in photosynthetic organisms: 14, 22
- Peptidoglycan biosynthesis: 13, 18
- Nicotinate and nicotinamide metabolism: 13, 11
- Porphyrin and chlorophyll metabolism: 13, 24
- Thiamine metabolism: 12, 13
- Valine, leucine and isoleucine degradation: 11, 15
- Ubiquinone and other terpenoid-quinone biosynthesis: 11, 6
- Riboflavin metabolism: 11, 14
- Butanoate metabolism: 10, 15
- Nitrogen metabolism: 10, 13
- Propanoate metabolism: 8, 15
- Vitamin B6 metabolism: 8, 8
- Tryptophan metabolism: 7, 7
- Phenylalanine metabolism: 7, 4
- Selenocompound metabolism: 7, 7
- Cyanoamino acid metabolism: 6, 7
- D-Glutamine and D-glutamate metabolism: 6, 12
- Starch and sucrose metabolism: 5, 6
- Galactose metabolism: 5, 6
- Benzoate degradation: 5, 3
- Taurine and hypotaurine metabolism: 5, 14
- Glycerolipid metabolism: 5, 9
- Lysine degradation: 4, 4
- Tyrosine metabolism: 4, 10
- Styrene degradation: 4, 2
- Ether lipid metabolism: 4, 1
- Glucosinolate biosynthesis: 3, 2
- beta-Alanine metabolism: 3, 5
- Polycyclic aromatic hydrocarbon degradation: 3, 9
- Xylene degradation: 3, 2
- Inositol phosphate metabolism: 2, 2
- Pentose and glucuronate interconversions: 2, 4
- Fatty acid degradation: 2, 1
- Synthesis and degradation of ketone bodies: 2, 3
- Atrazine degradation: 2, 8
- Sulfur metabolism: 2, 4
- Novobiocin biosynthesis: 2, 3
- Isoquinoline alkaloid biosynthesis: 2, 1
- Tropane, piperidine and pyridine alkaloid biosynthesis: 2, 2
- Dioxin degradation: 2, 1
- D-Alanine metabolism: 2, 4
- Streptomycin biosynthesis: 2, 2
- Butirosin and neomycin biosynthesis: 2, 3
- Arachidonic acid metabolism: 2, 3
- alpha-Linolenic acid metabolism: 2, 1
- Monoterpenoid biosynthesis: 2, 0
- Fatty acid elongation: 1, 1
- Benzoxazinoid biosynthesis: 1, 3
- Tetracycline biosynthesis: 1, 4
- Aflatoxin biosynthesis: 1, 4
- Linoleic acid metabolism: 1, 1
- Zeatin biosynthesis: 1, 1
- Biosynthesis of ansamycins: 1, 1
- Phosphonate and phosphinate metabolism: 1, 2
- Chloroalkane and chloroalkene degradation: 1, 1
- Aminobenzoate degradation: 1, 1
- Nitrotoluene degradation: 1, 4
- C5-Branched dibasic acid metabolism: 1, 0
- Primary bile acid biosynthesis: 1, 0

Biomass reaction BIOMASS_REACTION: glycine + L-tyrosine zwitterion + L-aspartate(1-) + L-lysinium(1+) + L-threonine zwitterion + L-isoleucine zwitterion + L-leucine zwitterion + L-valine zwitterion + L-argininium(1+) + L-asparagine zwitterion + glutamate(1-) + L-glutamine zwitterion + L-proline + L-histidine zwitterion + L-alanine zwitterion + L-serine + L-cysteine zwitterion + L-methionine zwitterion + L-phenylalanine + L-tryptophan zwitterion + AMP + GMP(3-) + CMP + UMP(2-) + dAMP + dGMP(2-) + dCMP(2-) + dTMP + glycogen + ATP => ADP + phosphate + biomass